# Nicotinate and nicotinamide metabolism - Francisella orientalis LADL 07-285A
KEGG pathway fnl00760
Organism: Francisella orientalis LADL 07-285A (Prokaryotes > Bacteria > other Gammaproteobacteria > Francisella)
Projected from a reference pathway through KEGG orthologs, so not all of it need apply to this organism.
Class: Metabolism > Metabolism of cofactors and vitamins

NAD biosynthesis, aspartate => quinolinate => NAD (module M00115, partly present):
1) L-Aspartate => Iminoaspartate. L-Aspartate + Oxygen <=> Iminoaspartate + Hydrogen peroxide (R00481, EC 1.4.3.16). Catalysed by L-aspartate oxidase: M973_04915.
2) Iminoaspartate => Quinolinate. Quinolinate + 2 H2O + Orthophosphate <=> Iminoaspartate + Glycerone phosphate (R04292, EC 2.5.1.72). Catalysed by quinolinate synthase: M973_04905.
3) Quinolinate => Nicotinate D-ribonucleotide. Nicotinate D-ribonucleotide + Diphosphate + CO2 <=> Quinolinate + 5-Phospho-alpha-D-ribose 1-diphosphate (R03348, EC 2.4.2.19). Catalysed by nicotinate-nucleotide pyrophosphorylase (carboxylating): M973_04910.
4) Nicotinate D-ribonucleotide <=> Deamino-NAD+. ATP + Nicotinate D-ribonucleotide <=> Diphosphate + Deamino-NAD+ (R03005, EC 2.7.7.1). Catalysed by bifunctional NMN adenylyltransferase/nudix hydrolase: M973_02820.
5) Deamino-NAD+ => NAD+. ATP + Deamino-NAD+ + Ammonia <=> AMP + Diphosphate + NAD+ (R00189, EC 6.3.1.5). Catalysed by NAD+ synthase: M973_07360.

Further reactions:
  Succinate semialdehyde => Succinate. Succinate semialdehyde + NAD+ + H2O <=> Succinate + NADH + H+ (R00713, EC 1.2.1.16). Catalysed by succinate-semialdehyde dehydrogenase / glutarate-semialdehyde dehydrogenase: gabD (M973_00925).
  Succinate semialdehyde => Succinate. Succinate semialdehyde + NADP+ + H2O <=> Succinate + NADPH + H+ (R00714, EC 1.2.1.16, 1.2.1.79). Catalysed by succinate-semialdehyde dehydrogenase / glutarate-semialdehyde dehydrogenase: gabD.
  Nicotinate D-ribonucleoside <=> Nicotinate. Nicotinate D-ribonucleoside + Orthophosphate <=> Nicotinate + alpha-D-Ribose 1-phosphate + H+ (R02295, EC 2.4.2.1). Catalysed by purine-nucleoside phosphorylase: deoD (M973_03960).
  Nicotinamide D-ribonucleotide <=> NAD+. ATP + Nicotinamide D-ribonucleotide <=> Diphosphate + NAD+ (R00137, EC 2.7.7.1). Catalysed by bifunctional NMN adenylyltransferase/nudix hydrolase: M973_02820.
  NAD+ => NADP+. ATP + NAD+ <=> ADP + NADP+ (R00104, EC 2.7.1.23). Catalysed by NAD+ kinase: M973_08015.
  NAD+ <=> NADP+. NADPH + NAD+ <=> NADP+ + NADH (R00112, EC 1.6.1.1). Catalysed by NAD(P) transhydrogenase: M973_04585.
  Nicotinamide-beta-riboside <=> Nicotinamide. Nicotinamide-beta-riboside + Orthophosphate <=> Nicotinamide + alpha-D-Ribose 1-phosphate (R02294, EC 2.4.2.1). Catalysed by purine-nucleoside phosphorylase: deoD.
